Mada85 (Talon-Jost/SynCom): starch degradation I
Organism: an organism or community that the file does not name
13 reactions and 4 genes.

1. sucrose glucohydrolase, EC 3.2.1.20
   H2O + Sucrose => D-Glucose + D-Fructose  (cytosol)
   Genes: gnl_DSMZ_unitig_0_quiver_consensus_1556973_1558484 or gnl_DSMZ_unitig_0_quiver_consensus_2179670_2181211
   KEGG R00801, R06087; MetaNetX MNXR104638

2. Maltodextrin glucosidase (maltotriose), EC 3.2.1.20
   H2O + Amylotriose => D-Glucose + Maltose  (cytosol)
   Genes: gnl_DSMZ_unitig_0_quiver_consensus_1556973_1558484 or gnl_DSMZ_unitig_0_quiver_consensus_2179670_2181211
   MetaNetX MNXR101619

3. maltose glucohydrolase, EC 3.2.1.20
   H2O + Maltose => 2 D-Glucose  (cytosol)
   Genes: gnl_DSMZ_unitig_0_quiver_consensus_1556973_1558484 or gnl_DSMZ_unitig_0_quiver_consensus_2179670_2181211
   KEGG R00028; MetaNetX MNXR101350

4. Maltodextrin glucosidase (dextrin), EC 3.2.1.20
   5 H2O + Dextrin => 6 D-Glucose  (cytosol)
   Genes: gnl_DSMZ_unitig_0_quiver_consensus_1556973_1558484 or gnl_DSMZ_unitig_0_quiver_consensus_2179670_2181211

5. maltose glucohydrolase, EC 3.2.1.20
   H2O + alpha-Maltose => 2 ALPHA-D-GLUCOSE  (cytosol)
   Genes: gnl_DSMZ_unitig_0_quiver_consensus_1556973_1558484 or gnl_DSMZ_unitig_0_quiver_consensus_2179670_2181211

6. maltose glucohydrolase, EC 3.2.1.20
   H2O + beta-Maltose => 2 ALPHA-D-GLUCOSE  (cytosol)
   Genes: gnl_DSMZ_unitig_0_quiver_consensus_1556973_1558484 or gnl_DSMZ_unitig_0_quiver_consensus_2179670_2181211

7. sucrose glucohydrolase, EC 3.2.1.20
   H2O + Sucrose => beta-D-Glucose + D-Fructose  (cytosol)
   Genes: gnl_DSMZ_unitig_0_quiver_consensus_1556973_1558484 or gnl_DSMZ_unitig_0_quiver_consensus_2179670_2181211

8. sucrose glucohydrolase, EC 3.2.1.20
   H2O + Sucrose => D-Fructose + ALPHA-D-GLUCOSE  (cytosol)
   Genes: gnl_DSMZ_unitig_0_quiver_consensus_1556973_1558484 or gnl_DSMZ_unitig_0_quiver_consensus_2179670_2181211

9. maltodextrin glucosidase, EC 3.2.1.20
   3 H2O + Maltodextrin => 4 D-Glucose  (cytosol)
   Genes: gnl_DSMZ_unitig_0_quiver_consensus_1556973_1558484 or gnl_DSMZ_unitig_0_quiver_consensus_2179670_2181211

10. alpha or beta glcosidase (acting on maltotridecaose), EC 3.2.1.1
   Maltotridecaose-e0 + 6 H2O => D-Glucose + 6 Maltose  (extracellular space)
   Genes: gnl_DSMZ_unitig_0_quiver_consensus_1556970_1558478 or gnl_DSMZ_unitig_0_quiver_consensus_2179664_2181157

11. alpha or beta glcosidase (acting on maltooctaose), EC 3.2.1.1
   3 H2O + Maltooctaose-e0 => 4 Maltose  (extracellular space)
   Genes: gnl_DSMZ_unitig_0_quiver_consensus_1556970_1558478 or gnl_DSMZ_unitig_0_quiver_consensus_2179664_2181157

12. alpha or beta glcosidase (acting on maltohexose), EC 3.2.1.1
   2 H2O + Maltohexaose-e0 => 3 Maltose  (extracellular space)
   Genes: gnl_DSMZ_unitig_0_quiver_consensus_1556970_1558478 or gnl_DSMZ_unitig_0_quiver_consensus_2179664_2181157

13. alpha or beta glcosidase (acting on maltoundecaose), EC 3.2.1.1
   5 H2O + Maltoundecaose-e0 => D-Glucose + 5 Maltose  (extracellular space)
   Genes: gnl_DSMZ_unitig_0_quiver_consensus_1556970_1558478 or gnl_DSMZ_unitig_0_quiver_consensus_2179664_2181157

Genes: gnl_DSMZ_unitig_0_quiver_consensus_1556973_1558484, gnl_DSMZ_unitig_0_quiver_consensus_2179670_2181211, gnl_DSMZ_unitig_0_quiver_consensus_1556970_1558478, gnl_DSMZ_unitig_0_quiver_consensus_2179664_2181157